Roseibacterium-elongatum (paromita98/RECONSTRUCTION-OF-GENOME-SCALE-METABOLIC-MODEL): oleate beta-oxidation
Organism: Roseicyclus elongatus
113 reactions and 11 genes.

- CoA + 3-Oxoadipyl-CoA => Acetyl-CoA + Succinyl-CoA in the cytosol. Succinyl-CoA:acetyl-CoA C-acyltransferase (EC 2.3.1.174), encoded by NZ_CP004372_1_2277660_2278862. KEGG R00829; MetaNetX MNXR94967.
- 2 Acetyl-CoA <=> CoA + Acetoacetyl-CoA in the cytosol. Acetyl-CoA:acetyl-CoA C-acetyltransferase (EC 2.3.1.9), encoded by NZ_CP004372_1_2277660_2278862 or NZ_CP004372_1_3500904_3502112 or NZ_CP004372_1_807003_805837 or NZ_CP004372_1_977995_976835. KEGG R00238; MetaNetX MNXR95194.
- NAD + (S)-3-Hydroxybutyryl-CoA <=> H+ + NADH + Acetoacetyl-CoA in the cytosol. (S)-3-Hydroxybutanoyl-CoA:NAD+ oxidoreductase (EC 1.1.1.35), encoded by NZ_CP004372_1_2295859_2297715 or NZ_CP004372_1_3503063_3505222. KEGG R01975; MetaNetX MNXR100541.
- Acetyl-CoA + Propionyl-CoA <=> CoA + 2-Methylacetoacetyl-CoA in the cytosol. acetyl-CoA:propanoyl-CoA 2-C-acetyltransferase (EC 2.3.1.9, 2.3.1.16), encoded by NZ_CP004372_1_2277660_2278862. KEGG R00927; MetaNetX MNXR95195.
- Acetyl-CoA + Butyryl-CoA <=> CoA + 3-Oxohexanoyl-CoA in the cytosol. butanoyl-CoA:acetyl-CoA C-butanoyltransferase (EC 2.3.1.9, 2.3.1.16), encoded by NZ_CP004372_1_2277660_2278862. KEGG R01177; MetaNetX MNXR95196.
- NAD + (S)-Hydroxyhexanoyl-CoA <=> H+ + NADH + 3-Oxohexanoyl-CoA in the cytosol. (S)-Hydroxyhexanoyl-CoA:NAD+ oxidoreductase (EC 1.1.1.35), encoded by NZ_CP004372_1_2295859_2297715 or NZ_CP004372_1_3503063_3505222. KEGG R04748; MetaNetX MNXR100543.
- Acetyl-CoA + Octanoyl-CoA <=> CoA + 3-Oxodecanoyl-CoA in the cytosol. Octanoyl-CoA:acetyl-CoA C-acyltransferase (EC 2.3.1.9, 2.3.1.16), encoded by NZ_CP004372_1_2277660_2278862. KEGG R03778; MetaNetX MNXR95198.
- NAD + (S)-Hydroxydecanoyl-CoA <=> H+ + NADH + 3-Oxodecanoyl-CoA in the cytosol. (S)-Hydroxydecanoyl-CoA:NAD+ oxidoreductase (EC 1.1.1.35), encoded by NZ_CP004372_1_2295859_2297715 or NZ_CP004372_1_3503063_3505222. KEGG R04743; MetaNetX MNXR100545.
- Acetyl-CoA + Myristoyl-CoA <=> CoA + 3-Oxopalmitoyl-CoA in the cytosol. myristoyl-CoA:acetylCoA C-myristoyltransferase (EC 2.3.1.9, 2.3.1.16), encoded by NZ_CP004372_1_2277660_2278862. KEGG R03991; MetaNetX MNXR95203.
- NAD + (S)-3-Hydroxyhexadecanoyl-CoA <=> H+ + NADH + 3-Oxopalmitoyl-CoA in the cytosol. (S)-3-Hydroxyhexadecanoyl-CoA:NAD+ oxidoreductase (EC 1.1.1.35), encoded by NZ_CP004372_1_2295859_2297715 or NZ_CP004372_1_3503063_3505222. KEGG R04737; MetaNetX MNXR100548.
- Acetyl-CoA + Decanoyl-CoA <=> CoA + 3-Oxododecanoyl-CoA in the cytosol. Decanoyl-CoA:acetyl-CoA C-acyltransferase (EC 2.3.1.9, 2.3.1.16), encoded by NZ_CP004372_1_2277660_2278862. KEGG R04742; MetaNetX MNXR95200.
- NAD + (S)-3-Hydroxydodecanoyl-CoA <=> H+ + NADH + 3-Oxododecanoyl-CoA in the cytosol. (S)-3-Hydroxydodecanoyl-CoA:NAD+ oxidoreductase (EC 1.1.1.35), encoded by NZ_CP004372_1_2295859_2297715 or NZ_CP004372_1_3503063_3505222. KEGG R04741; MetaNetX MNXR100546.
- Acetyl-CoA + Hexanoyl-CoA <=> CoA + 3-Oxooctanoyl-CoA in the cytosol. Hexanoyl-CoA:acetyl-CoA C-acyltransferase (EC 2.3.1.9, 2.3.1.16), encoded by NZ_CP004372_1_2277660_2278862. KEGG R04747; MetaNetX MNXR109092.
- NAD + (S)-Hydroxyoctanoyl-CoA <=> H+ + NADH + 3-Oxooctanoyl-CoA in the cytosol. (S)-Hydroxyoctanoyl-CoA:NAD+ oxidoreductase (EC 1.1.1.35), encoded by NZ_CP004372_1_2295859_2297715 or NZ_CP004372_1_3503063_3505222. KEGG R04745; MetaNetX MNXR100544.
- CoA + Benzoyl acetyl-CoA <=> H+ + Acetyl-CoA + Benzoyl-CoA in the cytosol. rxn03796 (EC 2.3.1.9, 2.3.1.16), encoded by NZ_CP004372_1_2277660_2278862. KEGG R05506; MetaNetX MNXR109642.
- Acetyl-CoA + Acyl-CoA <=> CoA + 3-Oxoacyl-CoA in the cytosol. Acyl-CoA:acetyl-CoA C-acyltransferase (EC 2.3.1.9, 2.3.1.16), encoded by NZ_CP004372_1_2277660_2278862. KEGG R00391; MetaNetX MNXR100928.
- NAD + (S)-3-Hydroxyacyl-CoA <=> H+ + NADH + 3-Oxoacyl-CoA in the cytosol. (3S)-3-Hydroxyacyl-CoA:NAD+ oxidoreductase (EC 1.1.1.35), encoded by NZ_CP004372_1_2295859_2297715 or NZ_CP004372_1_3503063_3505222. KEGG R01778; MetaNetX MNXR100551.
- Acetyl-CoA + Lauroyl-CoA <=> CoA + 3-Oxotetradecanoyl-CoA in the cytosol. Lauroyl-CoA:acetyl-CoA C-acyltransferase (EC 2.3.1.9, 2.3.1.16), encoded by NZ_CP004372_1_2277660_2278862. KEGG R03858; MetaNetX MNXR95201.
- H+ + NADH + 3-Oxotetradecanoyl-CoA => NAD + (S)-3-Hydroxytetradecanoyl-CoA in the cytosol. (S)-3-Hydroxytetradecanoyl-CoA:NAD+ oxidoreductase (EC 1.1.1.35), encoded by NZ_CP004372_1_2295859_2297715 or NZ_CP004372_1_3503063_3505222. KEGG R04739; MetaNetX MNXR100547.
- (S)-3-Hydroxytetradecanoyl-CoA <=> H2O + (2E)-Tetradecenoyl-CoA in the cytosol. (S)-3-Hydroxytetradecanoyl-CoA hydro-lyase (EC 4.2.1.17), encoded by NZ_CP004372_1_2295820_2297709 or NZ_CP004372_1_3503042_3505219. KEGG R04740; MetaNetX MNXR97891.
- H+ + FAD + Myristoyl-CoA <=> FADH2 + (2E)-Tetradecenoyl-CoA in the cytosol. Tetradecanoyl-CoA:(acceptor) 2,3-oxidoreductase (EC 1.3.8.8), encoded by NZ_CP004372_1_3497864_3499636 or NZ_CP004372_1_656269_654821. KEGG R03990; MetaNetX MNXR95300.
- Acetyl-CoA + OPC6-CoA <=> CoA + 3-Oxo-OPC8-CoA in the cytosol. rxn07681 (EC 2.3.1.9, 2.3.1.16), encoded by NZ_CP004372_1_2277660_2278862. KEGG R07891; MetaNetX MNXR111474.
- NAD + 3-Hydroxy-OPC8-CoA <=> H+ + NADH + 3-Oxo-OPC8-CoA in the cytosol. rxn07680 (EC 1.1.1.35), encoded by NZ_CP004372_1_2295859_2297715 or NZ_CP004372_1_3503063_3505222. KEGG R07890; MetaNetX MNXR111473.
- Acetyl-CoA + OPC4-CoA <=> CoA + 3-Oxo-OPC6-CoA in the cytosol. rxn07685 (EC 2.3.1.9, 2.3.1.16), encoded by NZ_CP004372_1_2277660_2278862. KEGG R07895; MetaNetX MNXR111478.
- NAD + 3-Hydroxy-OPC6-CoA <=> H+ + NADH + 3-Oxo-OPC6-CoA in the cytosol. rxn07684 (EC 1.1.1.35), encoded by NZ_CP004372_1_2295859_2297715 or NZ_CP004372_1_3503063_3505222. KEGG R07894; MetaNetX MNXR111477.
- Acetyl-CoA + (+)-7-Isojasmonic acid CoA <=> CoA + 3-Oxo-OPC4-CoA in the cytosol. rxn07689 (EC 2.3.1.9, 2.3.1.16), encoded by NZ_CP004372_1_2277660_2278862. KEGG R07899; MetaNetX MNXR111482.
- NAD + 3-Hydroxy-OPC4-CoA <=> H+ + NADH + 3-Oxo-OPC4-CoA in the cytosol. rxn07688 (EC 1.1.1.35), encoded by NZ_CP004372_1_2295859_2297715 or NZ_CP004372_1_3503063_3505222. KEGG R07898; MetaNetX MNXR111481.
- Acetyl-CoA + (4Z,7Z,10Z,13Z,16Z,19Z)-Docosahexaenoyl-CoA <=> CoA + (6Z,9Z,12Z,15Z,18Z,21Z)-3-Oxotetracosahexa-6,9,12,15,18,21-enoyl-CoA in the cytosol. rxn07727 (EC 2.3.1.9, 2.3.1.16), encoded by NZ_CP004372_1_2277660_2278862. KEGG R07937; MetaNetX MNXR111520.
- NAD + (6Z,9Z,12Z,15Z,18Z,21Z)-3-Hydroxytetracosahexa-6,9,12,15,18,21- enoyl-CoA <=> H+ + NADH + (6Z,9Z,12Z,15Z,18Z,21Z)-3-Oxotetracosahexa-6,9,12,15,18,21-enoyl-CoA in the cytosol. rxn07726 (EC 1.1.1.35, 1.1.1.211), encoded by NZ_CP004372_1_2295820_2297709 or NZ_CP004372_1_3503042_3505219. KEGG R07936; MetaNetX MNXR111519.
- Acetyl-CoA + (4Z,7Z,10Z,13Z,16Z)-Docosapentaenoyl-CoA <=> CoA + (6Z,9Z,12Z,15Z,18Z)-3-Oxotetracosapenta-6,9,12,15,18-enoyl-CoA in the cytosol. rxn07743 (EC 2.3.1.9, 2.3.1.16), encoded by NZ_CP004372_1_2277660_2278862. KEGG R07953; MetaNetX MNXR111536.
- NAD + (6Z,9Z,12Z,15Z,18Z)-3-Hydroxytetracosapenta-6,9,12,15,18-enoyl-CoA <=> H+ + NADH + (6Z,9Z,12Z,15Z,18Z)-3-Oxotetracosapenta-6,9,12,15,18-enoyl-CoA in the cytosol. rxn07742 (EC 1.1.1.35, 1.1.1.211), encoded by NZ_CP004372_1_2295820_2297709 or NZ_CP004372_1_3503042_3505219. KEGG R07952; MetaNetX MNXR111535.
- CoA + 7-Methyl-3-oxo-6-octenoyl-CoA <=> Acetyl-CoA + 5-Methylhex-4-enoyl-CoA in the cytosol. 7-methyl-3-oxo-6-octenoyl-CoA:acetyl-CoA C-acyltransferase (EC 2.3.1.9, 2.3.1.16), encoded by NZ_CP004372_1_2277660_2278862. KEGG R08091; MetaNetX MNXR111670.
- CoA + 5-Methyl-3-oxo-4-hexenoyl-CoA <=> H+ + Acetyl-CoA + Dimethylacryloyl-CoA in the cytosol. 3-methylcrotonyl-CoA:acetyl-CoA C-acyltransferase (EC 2.3.1.9, 2.3.1.16), encoded by NZ_CP004372_1_2277660_2278862. KEGG R08095; MetaNetX MNXR111674.
- 3-Hydroxyisovaleryl-CoA <=> H2O + H+ + Dimethylacryloyl-CoA in the cytosol. 3-Hydroxyisopentyl-CoA hydro-lyase (EC 4.2.1.17), encoded by NZ_CP004372_1_2295820_2297709 or NZ_CP004372_1_3503042_3505219. KEGG R04137; MetaNetX MNXR97882.
- ATP + CoA + Butyrate => PPi + H+ + AMP + Butyryl-CoA in the cytosol. Butanoate:CoA ligase (AMP-forming) (EC 6.2.1.3), encoded by NZ_CP004372_1_176448_174988. KEGG R01176; MetaNetX MNXR106852.
- ATP + CoA + Palmitate => PPi + H+ + AMP + Palmitoyl-CoA in the cytosol. Palmitate:CoA ligase (AMP-forming) (EC 6.2.1.3), encoded by NZ_CP004372_1_176448_174988. KEGG R01280; MetaNetX MNXR99153.
- H+ + FAD + Palmitoyl-CoA => FADH2 + (2E)-Hexadecenoyl-CoA in the cytosol. Palmitoyl-CoA:oxygen 2-oxidoreductase (EC 1.3.8.8), encoded by NZ_CP004372_1_3497864_3499636 or NZ_CP004372_1_656269_654821. KEGG R01279; MetaNetX MNXR95301.
- (S)-3-Hydroxyhexadecanoyl-CoA <=> H2O + (2E)-Hexadecenoyl-CoA in the cytosol. (S)-3-Hydroxyhexadecanoyl-CoA hydro-lyase (EC 4.2.1.17), encoded by NZ_CP004372_1_2295820_2297709 or NZ_CP004372_1_3503042_3505219. KEGG R04738; MetaNetX MNXR97892.
- O2 + 2 Isobutyryl-CoA => 2 H2O + 2 Methacrylyl-CoA in the cytosol. 2-Methylpropanoyl-CoA:oxygen 2,3-oxidoreductase (EC 1.3.8.1), encoded by NZ_CP004372_1_3497864_3499636 or NZ_CP004372_1_656269_654821.
- H2O + Methacrylyl-CoA <=> (S)-3-Hydroxyisobutyryl-CoA in the cytosol. (S)-3-Hydroxyisobutyryl-CoA hydro-lyase (EC 4.2.1.17), encoded by NZ_CP004372_1_2295820_2297709 or NZ_CP004372_1_3503042_3505219. MetaNetX MNXR97885.
- H2O + H+ + Methacrylyl-CoA <=> 3-Hydroxyisobutyryl-CoA in the cytosol. Enoyl-CoA hydratase (EC 4.2.1.17), encoded by NZ_CP004372_1_2295820_2297709 or NZ_CP004372_1_3503042_3505219.
- (S)-3-Hydroxybutyryl-CoA <=> H2O + Crotonyl-CoA in the cytosol. (S)-3-Hydroxybutanoyl-CoA hydro-lyase (EC 4.2.1.55), no gene assigned. KEGG R03026; MetaNetX MNXR97883.
- Crotonyl-CoA + FADH2 => H+ + FAD + Butyryl-CoA in the cytosol. Butanoyl-CoA:oxygen 2-oxidoreductase (EC 1.3.8.1), encoded by NZ_CP004372_1_3497864_3499636 or NZ_CP004372_1_656269_654821. KEGG R01175; MetaNetX MNXR95302.
- (R)-3-Hydroxybutanoyl-CoA <=> H2O + Crotonyl-CoA in the cytosol. (3R)-3-Hydroxybutanoyl-CoA hydro-lyase (EC 4.2.1.55), no gene assigned. KEGG R03027; MetaNetX MNXR107898.
- H2O + H+ + Crotonyl-CoA <=> 3-Hydroxybutanoyl-CoA in the cytosol. rxn03874 (EC 4.2.1.55), no gene assigned. KEGG R05595; MetaNetX MNXR109706.
- 3-Hydroxypropanoyl-CoA <=> H2O + Acrylyl-CoA in the cytosol. 3-Hydroxypropionyl-CoA hydro-lyase (EC 4.2.1.17), encoded by NZ_CP004372_1_2295820_2297709 or NZ_CP004372_1_3503042_3505219. KEGG R03045; MetaNetX MNXR100691.
- O2 + 2 2-Methylbutyryl-CoA => 2 H2O + 2 Tiglyl-CoA in the cytosol. (S)-2-methylbutanoyl-CoA:oxygen 2,3-oxidoreductase (EC 1.3.8.1), encoded by NZ_CP004372_1_3497864_3499636 or NZ_CP004372_1_656269_654821.
- 2-methyl-3-hydroxy-butyryl-CoA <=> H2O + Tiglyl-CoA in the cytosol. (2S,3S)-3-Hydroxy-2-methylbutanoyl-CoA hydro-liase (EC 4.2.1.17), encoded by NZ_CP004372_1_2295820_2297709 or NZ_CP004372_1_3503042_3505219. KEGG R04204; MetaNetX MNXR97894.
- H2O + H+ + Tiglyl-CoA <=> 3-Hydroxy-2-methyl-butyryl-CoA in the cytosol. Enoyl-CoA-hydratase-1 (EC 4.2.1.17), encoded by NZ_CP004372_1_2295820_2297709 or NZ_CP004372_1_3503042_3505219.
- (3Z)-Dodecenoyl-CoA <=> H+ + (2E)-Dodecenoyl-CoA in the cytosol. 3-cis-Dodecenoyl-CoA delta3-cis-delta2-trans-isomerase (EC 5.3.3.8), encoded by NZ_CP004372_1_2295820_2297709 or NZ_CP004372_1_3503042_3505219. KEGG R04100; MetaNetX MNXR108657.
- H+ + FAD + Lauroyl-CoA <=> FADH2 + (2E)-Dodecenoyl-CoA in the cytosol. Lauroyl-CoA:(acceptor) 2,3-oxidoreductase (EC 1.3.8.8), encoded by NZ_CP004372_1_3497864_3499636 or NZ_CP004372_1_656269_654821. KEGG R03857; MetaNetX MNXR95299.
- (S)-3-Hydroxydodecanoyl-CoA <=> H2O + (2E)-Dodecenoyl-CoA in the cytosol. (S)-3-Hydroxydodecanoyl-CoA hydro-lyase (EC 4.2.1.17), encoded by NZ_CP004372_1_2295820_2297709 or NZ_CP004372_1_3503042_3505219. KEGG R04170; MetaNetX MNXR97890.
- (S)-Hydroxydecanoyl-CoA <=> H2O + (2E)-Decenoyl-CoA in the cytosol. (S)-Hydroxydecanoyl-CoA hydro-lyase (EC 4.2.1.17), encoded by NZ_CP004372_1_2295820_2297709 or NZ_CP004372_1_3503042_3505219. KEGG R04744; MetaNetX MNXR97889.
- H+ + FAD + Decanoyl-CoA <=> FADH2 + (2E)-Decenoyl-CoA in the cytosol. Decanoyl-CoA:(acceptor) 2,3-oxidoreductase (EC 1.3.8.8), encoded by NZ_CP004372_1_3497864_3499636 or NZ_CP004372_1_656269_654821. KEGG R04754; MetaNetX MNXR109095.
- (S)-Hydroxyoctanoyl-CoA <=> H2O + (2E)-Octenoyl-CoA in the cytosol. (S)-Hydroxyoctanoyl-CoA hydro-lyase (EC 4.2.1.17), encoded by NZ_CP004372_1_2295820_2297709 or NZ_CP004372_1_3503042_3505219. KEGG R04746; MetaNetX MNXR97888.
- H+ + FAD + Octanoyl-CoA <=> FADH2 + (2E)-Octenoyl-CoA in the cytosol. Octanoyl-CoA:oxygen 2-oxidoreductase (EC 1.3.8.8), encoded by NZ_CP004372_1_3497864_3499636 or NZ_CP004372_1_656269_654821. KEGG R03777; MetaNetX MNXR95304.
- (S)-Hydroxyhexanoyl-CoA <=> H2O + (2E)-Hexenoyl-CoA in the cytosol. (S)-Hydroxyhexanoyl-CoA hydro-lyase (EC 4.2.1.17), encoded by NZ_CP004372_1_2295820_2297709 or NZ_CP004372_1_3503042_3505219. KEGG R04749; MetaNetX MNXR97886.
- H+ + FAD + Hexanoyl-CoA <=> FADH2 + (2E)-Hexenoyl-CoA in the cytosol. Hexanoyl-CoA:(acceptor) 2,3-oxidoreductase (EC 1.3.8.8), encoded by NZ_CP004372_1_3497864_3499636 or NZ_CP004372_1_656269_654821. KEGG R04751; MetaNetX MNXR109093.
- cis,cis-3,6-Dodecadienoyl-CoA <=> trans,cis-Lauro-2,6-dienoyl-CoA in the cytosol. cis,cis-3,6-Dodecadienoyl-CoA delta3-cis-delta2-trans-isomerase (EC 5.3.3.8), encoded by NZ_CP004372_1_2295820_2297709 or NZ_CP004372_1_3503042_3505219. KEGG R04756; MetaNetX MNXR109096.
- NAD + 3alpha,7alpha,24-Trihydroxy-5beta-cholestanoyl-CoA <=> H+ + NADH + 3alpha,7alpha-Dihydroxy-5beta-24-oxocholestanoyl-CoA in the cytosol. 3alpha,7alpha,24-trihydroxy-5beta-cholestanoyl-CoA:NAD+ oxidoreductase (EC 1.1.1.35), encoded by NZ_CP004372_1_2295859_2297715 or NZ_CP004372_1_3503063_3505222. KEGG R04810; MetaNetX MNXR109134.
- CoA + 3alpha,7alpha-Dihydroxy-5beta-24-oxocholestanoyl-CoA => Propionyl-CoA + Chenodeoxyglycocholoyl-CoA in the cytosol. acetyl-CoA C-acyltransferase, putative / 3-ketoacyl-CoA thiolase, putative (EC 2.3.1.9, 2.3.1.16), encoded by NZ_CP004372_1_2277660_2278862.
- NAD + 3alpha,7alpha,12alpha,24-Tetrahydroxy-5beta-cholestanoyl-CoA <=> H+ + NADH + 3alpha,7alpha,12alpha-Trihydroxy-5beta-24-oxocholestanoyl-CoA in the cytosol. 3alpha,7alpha,12alpha,24-tetrahydroxy-5beta-cholestanoyl-CoA:NAD+ oxidoreductase (EC 1.1.1.35), encoded by NZ_CP004372_1_2295859_2297715 or NZ_CP004372_1_3503063_3505222. KEGG R04812; MetaNetX MNXR109136.
- NAD + (24R,25R)-3alpha,7alpha,12alpha,24-Tetrahydroxy-5beta-cholestan-26- oyl-CoA <=> H+ + NADH + 3alpha,7alpha,12alpha-Trihydroxy-5beta-24-oxocholestanoyl-CoA in the cytosol. 3alpha,7alpha,12alpha,24-tetrahydroxy-5beta-cholestanoyl-CoA:NAD+ oxidoreductase (EC 1.1.1.35), encoded by NZ_CP004372_1_2295859_2297715 or NZ_CP004372_1_3503063_3505222.
- NAD + (Hydroxymethylphenyl)succinyl-CoA <=> H+ + NADH + Benzoylsuccinyl-CoA in the cytosol. (3S)-3-Hydroxyacyl-CoA:NAD+ oxidoreductase (EC 1.1.1.35), encoded by NZ_CP004372_1_2295859_2297715 or NZ_CP004372_1_3503063_3505222. KEGG R05575; MetaNetX MNXR109693.
- H2O + cis-2-Methyl-5-isopropylhexa-2,5-dienoyl-CoA <=> 3-Hydroxy-2,6-dimethyl-5-methylene-heptanoyl-CoA in the cytosol. cis-2-Methyl-5-isopropylhexa-2,5-dienoyl-CoA hydro-lyase (EC 4.2.1.17), encoded by NZ_CP004372_1_2295820_2297709 or NZ_CP004372_1_3503042_3505219. KEGG R06411; MetaNetX MNXR110228.
- H2O + trans-2-Methyl-5-isopropylhexa-2,5-dienoyl-CoA <=> 3-Hydroxy-2,6-dimethyl-5-methylene-heptanoyl-CoA in the cytosol. trans-2-Methyl-5-isopropylhexa-2,5-dienoyl-CoA hydro-lyase (EC 4.2.1.17), encoded by NZ_CP004372_1_2295820_2297709 or NZ_CP004372_1_3503042_3505219. KEGG R06412; MetaNetX MNXR110229.
- H+ + NADH + 3-Oxoadipyl-CoA => NAD + (3S)-3-Hydroxyadipyl-CoA in the cytosol. (S)-3-hydroxyacyl-CoA:NAD+ oxidoreductase (EC 1.1.1.35), encoded by NZ_CP004372_1_2295859_2297715 or NZ_CP004372_1_3503063_3505222. KEGG R06941; MetaNetX MNXR100555.
- H2O + 5-Carboxy-2-pentenoyl-CoA <=> H+ + (3S)-3-Hydroxyadipyl-CoA in the cytosol. (3S)-3-hydroxyacyl-CoA hydro-lyase (EC 4.2.1.17), encoded by NZ_CP004372_1_2295820_2297709 or NZ_CP004372_1_3503042_3505219. MetaNetX MNXR110666.
- ATP + CoA + fa1 => PPi + AMP + fa1coa in the cytosol. FACOAL140(ISO) (EC 6.2.1.3), encoded by NZ_CP004372_1_176448_174988.
- ATP + CoA + fa4 => PPi + AMP + fa4coa in the cytosol. FACOAL150(anteiso) (EC 6.2.1.3), encoded by NZ_CP004372_1_176448_174988.
- ATP + CoA + fa3 => PPi + AMP + fa3coa in the cytosol. FACOAL150(ISO) (EC 6.2.1.3), encoded by NZ_CP004372_1_176448_174988.
- ATP + CoA + fa6 => PPi + AMP + fa6coa in the cytosol. FACOAL160(ISO) (EC 6.2.1.3), encoded by NZ_CP004372_1_176448_174988.
- ATP + CoA + fa12 => PPi + AMP + fa12coa in the cytosol. FACOAL170(anteiso) (EC 6.2.1.3), encoded by NZ_CP004372_1_176448_174988.
- ATP + CoA + fa11 => PPi + AMP + fa11coa in the cytosol. FACOAL170(ISO) (EC 6.2.1.3), encoded by NZ_CP004372_1_176448_174988.
- ATP + CoA + Myristic acid => PPi + H+ + AMP + Myristoyl-CoA in the cytosol. acyl-coenzyme A ligase (EC 6.2.1.3), encoded by NZ_CP004372_1_176448_174988.
- (S)-3-Hydroxyacyl-CoA <=> H2O + trans-2-Enoyl-CoA in the cytosol. (3S)-3-Hydroxyacyl-CoA hydro-lyase (EC 4.2.1.17), encoded by NZ_CP004372_1_2295820_2297709 or NZ_CP004372_1_3503042_3505219. KEGG R02685; MetaNetX MNXR107667.
- (R)-3-Hydroxyacyl-CoA <=> H2O + cis-2,3-Dehydroacyl-CoA in the cytosol. (3R)-3-Hydroxyacyl-CoA hydro-lyase (EC 4.2.1.17), encoded by NZ_CP004372_1_2295820_2297709 or NZ_CP004372_1_3503042_3505219. KEGG R03224; MetaNetX MNXR108030.
- 3-Hydroxy-OPC8-CoA <=> H2O + trans-2-Enoyl-OPC8-CoA in the cytosol. rxn07679 (EC 4.2.1.17), encoded by NZ_CP004372_1_2295820_2297709 or NZ_CP004372_1_3503042_3505219. KEGG R07889; MetaNetX MNXR111472.
- 3-Hydroxy-OPC6-CoA <=> H2O + trans-2-Enoyl-OPC6-CoA in the cytosol. rxn07683 (EC 4.2.1.17), encoded by NZ_CP004372_1_2295820_2297709 or NZ_CP004372_1_3503042_3505219. KEGG R07893; MetaNetX MNXR111476.
- 3-Hydroxy-OPC4-CoA <=> H2O + trans-2-Enoyl-OPC4-CoA in the cytosol. rxn07687 (EC 4.2.1.17), encoded by NZ_CP004372_1_2295820_2297709 or NZ_CP004372_1_3503042_3505219. KEGG R07897; MetaNetX MNXR111480.
- H2O + (2E)-5-Methylhexa-2,4-dienoyl-CoA <=> 3-Hydroxy-5-methylhex-4-enoyl-CoA in the cytosol. 3-hydroxy-5-methylhex-4-enoyl-CoA hydro-lyase (EC 4.2.1.17), encoded by NZ_CP004372_1_2295820_2297709 or NZ_CP004372_1_3503042_3505219. KEGG R08093; MetaNetX MNXR111672.
- NAD + 3-Hydroxy-5-methylhex-4-enoyl-CoA <=> H+ + NADH + 5-Methyl-3-oxo-4-hexenoyl-CoA in the cytosol. 3-hydroxy-5-methylhex-4-enoyl-CoA:NAD+ oxidoreductase (EC 1.1.1.35), encoded by NZ_CP004372_1_2295859_2297715 or NZ_CP004372_1_3503063_3505222. KEGG R08094; MetaNetX MNXR111673.
- (S)-3-Hydroxyoctadecanoyl-CoA <=> H2O + (2E)-Octadecenoyl-CoA in the cytosol. 3-hydroxyacyl-CoA dehydratase (3-hydroxyoctadecanoyl-CoA) (EC 4.2.1.17), encoded by NZ_CP004372_1_2295820_2297709 or NZ_CP004372_1_3503042_3505219.
- ATP [cytosol] + CoA [cytosol] + H+ [extracellular space] + Decanoate [extracellular space] => PPi [cytosol] + 2 H+ [cytosol] + AMP [cytosol] + Decanoyl-CoA [cytosol]. fatty-acid-CoA ligase (decanoate transport via vectoral Co-A coupling) (EC 6.2.1.3), encoded by NZ_CP004372_1_176448_174988.
- ATP [cytosol] + CoA [cytosol] + H+ [extracellular space] + ddca [extracellular space] => PPi [cytosol] + 2 H+ [cytosol] + AMP [cytosol] + Lauroyl-CoA [cytosol]. fatty-acid-CoA ligase (dodecanoate transport via vectoral Co-A coupling) (EC 6.2.1.3), encoded by NZ_CP004372_1_176448_174988.
- ATP [cytosol] + CoA [cytosol] + H+ [extracellular space] + Myristic acid [extracellular space] => PPi [cytosol] + 2 H+ [cytosol] + AMP [cytosol] + Myristoyl-CoA [cytosol]. fatty-acid-CoA ligase (tetradecanoate transport via vectoral Co-A coupling) (EC 6.2.1.3), encoded by NZ_CP004372_1_176448_174988.
- ATP [cytosol] + CoA [cytosol] + H+ [extracellular space] + tetradecenoate [extracellular space] => PPi [cytosol] + H+ [cytosol] + AMP [cytosol] + Tetradecenoyl-CoA [cytosol]. fatty-acid-CoA ligase (tetradecenoate transport via vectoral Co-A coupling) (EC 6.2.1.3), encoded by NZ_CP004372_1_176448_174988.
- Tetradecenoyl-CoA => H+ + (2E)-Tetradecenoyl-CoA in the cytosol. tetradecenoyl-coa cis-trans isomerization (EC 5.3.3.8), encoded by NZ_CP004372_1_2295820_2297709 or NZ_CP004372_1_3503042_3505219.
- ATP [cytosol] + CoA [cytosol] + H+ [extracellular space] + Palmitate [extracellular space] => PPi [cytosol] + 2 H+ [cytosol] + AMP [cytosol] + Palmitoyl-CoA [cytosol]. fatty-acid-CoA ligase (hexadecanoate transport via vectoral Co-A coupling) (EC 6.2.1.3), encoded by NZ_CP004372_1_176448_174988.
- ATP [cytosol] + CoA [cytosol] + H+ [extracellular space] + hexadecenoate [extracellular space] => PPi [cytosol] + H+ [cytosol] + AMP [cytosol] + Hexadecenoyl-CoA [cytosol]. fatty-acid-CoA ligase (hexadecenoate transport via vectoral Co-A coupling) (EC 6.2.1.3), encoded by NZ_CP004372_1_176448_174988.
- Hexadecenoyl-CoA => H+ + (2E)-Hexadecenoyl-CoA in the cytosol. hexadecenoyl-coa cis-trans isomerization (EC 5.3.3.8), encoded by NZ_CP004372_1_2295820_2297709 or NZ_CP004372_1_3503042_3505219.
- ATP [cytosol] + CoA [cytosol] + H+ [extracellular space] + ocdca [extracellular space] => PPi [cytosol] + 2 H+ [cytosol] + AMP [cytosol] + strcoa [cytosol]. fatty-acid-CoA ligase (octadecanoate transport via vectoral Co-A coupling) (EC 6.2.1.3), encoded by NZ_CP004372_1_176448_174988.
- ATP [cytosol] + CoA [cytosol] + H+ [extracellular space] + octadecenoate [extracellular space] => PPi [cytosol] + H+ [cytosol] + AMP [cytosol] + Octadecenoyl-CoA [cytosol]. fatty-acid-CoA ligase (octadecenoate transport via vectoral Co-A coupling) (EC 6.2.1.3), encoded by NZ_CP004372_1_176448_174988.
- Octadecenoyl-CoA => (2E)-Octadecenoyl-CoA in the cytosol. Octadecenoyl-coa cis-trans isomerization (EC 5.3.3.8), encoded by NZ_CP004372_1_2295820_2297709 or NZ_CP004372_1_3503042_3505219.
- ATP [cytosol] + CoA [cytosol] + H+ [extracellular space] + Hexanoate [extracellular space] => PPi [cytosol] + 2 H+ [cytosol] + AMP [cytosol] + Hexanoyl-CoA [cytosol]. fatty-acid-CoA ligase (hexanoate transport via vectoral Co-A coupling) (EC 6.2.1.3), encoded by NZ_CP004372_1_176448_174988.
- ATP [cytosol] + CoA [cytosol] + H+ [extracellular space] + octanoate [extracellular space] => PPi [cytosol] + 2 H+ [cytosol] + AMP [cytosol] + Octanoyl-CoA [cytosol]. fatty-acid-CoA ligase (octanoate transport via vectoral Co-A coupling) (EC 6.2.1.3), encoded by NZ_CP004372_1_176448_174988.
- NAD + (S)-3-Hydroxyoctadecanoyl-CoA => H+ + NADH + 3-Oxostearoyl-CoA in the cytosol. 3-hydroxyacyl-CoA dehydrogenase (3-oxooctadecanoyl-CoA) (EC 1.1.1.35), encoded by NZ_CP004372_1_2295859_2297715 or NZ_CP004372_1_3503063_3505222.
- CoA + 3-Oxostearoyl-CoA => H+ + Acetyl-CoA + Palmitoyl-CoA in the cytosol. 3-ketoacyl-CoA thiolase (EC 2.3.1.9, 2.3.1.16), encoded by NZ_CP004372_1_2277660_2278862.
- ATP + CoA + octanoate => PPi + H+ + AMP + Octanoyl-CoA in the cytosol. octanoyl-CoA ligase (EC 6.2.1.3), encoded by NZ_CP004372_1_176448_174988. MetaNetX MNXR99205.
- ATP + CoA + octadecynoate => PPi + AMP + Octadecynoyl-CoA in the cytosol. fatty-acid--CoA ligase (octadecynoate) (EC 6.2.1.3), encoded by NZ_CP004372_1_176448_174988.
- ATP + CoA + ocdca => PPi + H+ + AMP + strcoa in the cytosol. acyl-coenzyme A ligase (EC 6.2.1.3), encoded by NZ_CP004372_1_176448_174988. MetaNetX MNXR99164.
- ATP + CoA + ddca => PPi + H+ + AMP + Lauroyl-CoA in the cytosol. acyl-coenzyme A ligase (EC 6.2.1.3), encoded by NZ_CP004372_1_176448_174988. MetaNetX MNXR120051.
- ATP + CoA + Decanoate => PPi + H+ + AMP + Decanoyl-CoA in the cytosol. fatty-acid--CoA ligase (decanoate), peroxisomal (EC 6.2.1.3), encoded by NZ_CP004372_1_176448_174988. MetaNetX MNXR118203.
- ATP + CoA + Fatty acid (Iso-C16:1) <=> PPi + H+ + AMP + Iso-C16:1 CoA in the cytosol. fatty-acid--CoA ligase (Iso-C16:1) (EC 6.2.1.3), encoded by NZ_CP004372_1_176448_174988.
- ATP + CoA + Fatty acid (Anteiso-C17:1) <=> PPi + H+ + AMP + Anteiso-C17:1 CoA in the cytosol. fatty-acid--CoA ligase (anteiso-C17:1) (EC 6.2.1.3), encoded by NZ_CP004372_1_176448_174988.
- ATP + CoA + Fatty acid (Iso-C17:1) <=> PPi + H+ + AMP + Iso-C17:1 CoA in the cytosol. fatty-acid--CoA ligase (Iso-C17:1) (EC 6.2.1.3), encoded by NZ_CP004372_1_176448_174988.
- ATP + CoA + fa1 => PPi + AMP + Iso-C14:0 CoA in the cytosol. fatty-acid--CoA ligase (Iso-C14:0) (EC 6.2.1.3), encoded by NZ_CP004372_1_176448_174988.
- ATP + CoA + fa4 => PPi + AMP + Anteiso-C15:0 CoA in the cytosol. fatty-acid--CoA ligase (anteiso-C15:0) (EC 6.2.1.3), encoded by NZ_CP004372_1_176448_174988.
- ATP + CoA + fa3 => PPi + AMP + Iso-C15:0 CoA in the cytosol. fatty-acid--CoA ligase (Iso-C15:0) (EC 6.2.1.3), encoded by NZ_CP004372_1_176448_174988.
- ATP + CoA + fa6 => PPi + AMP + Iso-C16:0 CoA in the cytosol. fatty-acid--CoA ligase (Iso-C16:0) (EC 6.2.1.3), encoded by NZ_CP004372_1_176448_174988.
- ATP + CoA + fa11 => PPi + AMP + Iso-C17:0 CoA in the cytosol. fatty-acid--CoA ligase (Iso-C17:0) (EC 6.2.1.3), encoded by NZ_CP004372_1_176448_174988.
- ATP + CoA + Oleate => PPi + H+ + AMP + cis-octadec-9-enoyl-coa in the cytosol. acyl coa transferase (c18:1(c9)) (EC 6.2.1.3), encoded by NZ_CP004372_1_176448_174988. MetaNetX MNXR122919.
- NAD + (2R)-3-hydroxy-2-methylpropanoate <=> H+ + NADH + (2S)-2-methyl-3-oxopropanoate in the cytosol. 3-Hydroxy-2-methylpropanoate:NAD+ oxidoreductase (EC 1.1.1.35), encoded by NZ_CP004372_1_2295859_2297715 or NZ_CP004372_1_3503063_3505222.